TCA cycle IV (2-oxoglutarate decarboxylase) in an organism or community that the file does not name
Subsystem of GCA_030284685.1 (dienerlab/2026_strain_course), a genome-scale metabolic model of an organism or community that the file does not name. It holds 16 reactions and 4 genes.

1. acetyl-CoA:oxaloacetate C-acetyltransferase (thioester-hydrolysing), EC 2.3.3.3, 2.3.3.16, 2.3.3.1
   H2O + Acetyl-CoA + Oxaloacetate => H+ + CoA + Citrate  (cytosol)
   Genes: JASUZV010000005_1_63
   KEGG R00351; MetaNetX MNXR96920

2. citrate hydroxymutase, EC 4.2.1.3
   Citrate <=> Isocitrate  (cytosol)
   Genes: JASUZV010000005_1_64
   KEGG R01324; MetaNetX MNXR95384

3. Isocitrate:NADP+ oxidoreductase (decarboxylating), EC 1.1.1.42
   NADP + Isocitrate => CO2 + NADPH + 2-Oxoglutarate  (cytosol)
   Genes: JASUZV010000005_1_62
   KEGG R00267; MetaNetX MNXR100781

4. Isocitrate:NADP+ oxidoreductase (decarboxylating), EC 1.1.1.42
   NADP + Isocitrate <=> H+ + NADPH + Oxalosuccinate  (cytosol)
   Genes: JASUZV010000005_1_62
   KEGG R01899; MetaNetX MNXR105340

5. oxalosuccinate carboxy-lyase (2-oxoglutarate-forming), EC 1.1.1.42
   H+ + Oxalosuccinate => CO2 + 2-Oxoglutarate  (cytosol)
   Genes: JASUZV010000005_1_62
   KEGG R00268; MetaNetX MNXR105305

6. Isocitrate:NADP+ oxidoreductase, EC 1.1.1.42
   NADP + D-threo-Isocitric acid <=> H+ + NADPH + Oxalosuccinate  (cytosol)
   Genes: JASUZV010000005_1_62

7. Isocitrate:NADP+ oxidoreductase, EC 1.1.1.42
   NADP + D-erythro-Isocitric acid <=> H+ + NADPH + Oxalosuccinate  (cytosol)
   Genes: JASUZV010000005_1_62

8. isocitrate hydro-lyase (cis-aconitate-forming), EC 4.2.1.3
   Isocitrate <=> H2O + cis-Aconitate  (cytosol)
   Genes: JASUZV010000005_1_64
   KEGG R01900; MetaNetX MNXR95387

9. citrate hydro-lyase (cis-aconitate-forming), EC 4.2.1.3
   Citrate <=> H2O + cis-Aconitate  (cytosol)
   Genes: JASUZV010000005_1_64
   KEGG R01325; MetaNetX MNXR95386

10. isocitrate hydro-lyase (cis-aconitate-forming), EC 4.2.1.3
   D-threo-Isocitric acid <=> H2O + cis-Aconitate  (cytosol)
   Genes: JASUZV010000005_1_64

11. isocitrate hydro-lyase (cis-aconitate-forming), EC 4.2.1.3
   D-erythro-Isocitric acid <=> H2O + cis-Aconitate  (cytosol)
   Genes: JASUZV010000005_1_64

12. citrate hydroxymutase, EC 4.2.1.3
   Citrate <=> D-threo-Isocitric acid  (cytosol)
   Genes: JASUZV010000005_1_64

13. Isocitrate:NADP+ oxidoreductase (decarboxylating), EC 1.1.1.42
   NADP + D-threo-Isocitric acid => CO2 + NADPH + 2-Oxoglutarate  (cytosol)
   Genes: JASUZV010000005_1_62

14. citrate hydroxymutase, EC 4.2.1.3
   Citrate <=> D-erythro-Isocitric acid  (cytosol)
   Genes: JASUZV010000005_1_64

15. Isocitrate:NADP+ oxidoreductase (decarboxylating), EC 1.1.1.42
   NADP + D-erythro-Isocitric acid => CO2 + NADPH + 2-Oxoglutarate  (cytosol)
   Genes: JASUZV010000005_1_62

16. Succinate-semialdehyde:NADP+ oxidoreductase, EC 1.2.1.16
   H2O + NADP + 4-Oxobutanoate => 2 H+ + NADPH + Succinate  (cytosol)
   Genes: JASUZV010000005_1_59
   KEGG R00714; MetaNetX MNXR104541